Pathway: Nucleotide metabolism - Caulobacter sp. K31
KEGG pathway cak01232
Organism: Caulobacter sp. K31 (Prokaryotes > Bacteria > Alphaproteobacteria > Caulobacter)
Derived from the reference map by orthology, which does not show that the pathway is active here.
Class: Pathway map

Deoxyribonucleotide biosynthesis, ADP/GDP/CDP/UDP => dATP/dGTP/dCTP/dUTP (module M00053, complete in this genome)
1. ADP => dADP. dADP + Thioredoxin disulfide + H2O <=> Thioredoxin + ADP (R02017, EC 1.17.4.1). Catalysed by ribonucleoside-diphosphate reductase alpha chain: Caul_2560, Caul_3858, Caul_4661; ribonucleoside-diphosphate reductase beta chain: Caul_4709.
2. dADP <=> dATP. ATP + dADP <=> ADP + dATP (R01137, EC 2.7.4.6). Catalysed by nucleoside-diphosphate kinase: Caul_2538.
3. New starting compound: GDP => dGDP. dGDP + Thioredoxin disulfide + H2O <=> GDP + Thioredoxin (R02019, EC 1.17.4.1). Catalysed by ribonucleoside-diphosphate reductase alpha chain: Caul_2560, Caul_3858, Caul_4661; ribonucleoside-diphosphate reductase beta chain: Caul_4709.
4. dGDP <=> dGTP. ATP + dGDP <=> ADP + dGTP (R01857, EC 2.7.4.6). Catalysed by nucleoside-diphosphate kinase: Caul_2538.
5. New starting compound: CDP => dCDP. dCDP + Thioredoxin disulfide + H2O <=> Thioredoxin + CDP (R02024, EC 1.17.4.1). Catalysed by ribonucleoside-diphosphate reductase alpha chain: Caul_2560, Caul_3858, Caul_4661; ribonucleoside-diphosphate reductase beta chain: Caul_4709.
6. dCDP <=> dCTP. ATP + dCDP <=> ADP + dCTP (R02326, EC 2.7.4.6). Catalysed by nucleoside-diphosphate kinase: Caul_2538.
7. New starting compound: UDP <=> dUDP. dUDP + Thioredoxin disulfide + H2O <=> Thioredoxin + UDP (R02018, EC 1.17.4.1). Catalysed by ribonucleoside-diphosphate reductase alpha chain: Caul_2560, Caul_3858, Caul_4661; ribonucleoside-diphosphate reductase beta chain: Caul_4709.
8. dUDP <=> dUTP. ATP + dUDP <=> ADP + dUTP (R02331, EC 2.7.4.6). Catalysed by nucleoside-diphosphate kinase: Caul_2538.

Pyrimidine deoxyribonucleotide biosynthesis, UDP => dTTP (module M00938, complete in this genome)
1. UDP <=> dUDP. Reaction R02018 (Caul_2560, Caul_3858, Caul_4661, Caul_4709), as in step 7 of module M00053.
2. dUDP <=> dUTP. Reaction R02331 (Caul_2538), as in step 8 of module M00053.
3. dUTP => dUMP. dUTP + H2O <=> dUMP + Diphosphate (R02100, EC 3.6.1.23). Catalysed by dUTP diphosphatase: Caul_5069.
4. dUMP => dTMP. dUMP + 5,10-Methylenetetrahydrofolate <=> Dihydrofolate + dTMP (R02101, EC 2.1.1.45). Catalysed by thymidylate synthase: Caul_2001, Caul_3385.
5. dTMP => dTDP. ATP + dTMP <=> ADP + dTDP (R02094, EC 2.7.4.9). Catalysed by dTMP kinase: Caul_2699.
6. dTDP <=> dTTP. ATP + dTDP <=> ADP + dTTP (R02093, EC 2.7.4.6). Catalysed by nucleoside-diphosphate kinase: Caul_2538.

Guanine ribonucleotide biosynthesis, IMP => GDP,GTP (module M00050, complete in this genome)
1. IMP => Xanthosine 5'-phosphate. IMP + NAD+ + H2O <=> Xanthosine 5'-phosphate + NADH + H+ (R01130, EC 1.1.1.205). Catalysed by IMP dehydrogenase: Caul_2213.
2. Xanthosine 5'-phosphate => GMP. ATP + Xanthosine 5'-phosphate + Ammonia <=> AMP + Diphosphate + GMP (R01230, EC 6.3.5.2). Catalysed by GMP synthase (glutamine-hydrolysing): Caul_2216. Alternatively: ATP + Xanthosine 5'-phosphate + L-Glutamine + H2O <=> AMP + Diphosphate + GMP + L-Glutamate (R01231, EC 6.3.5.2). Catalysed by GMP synthase (glutamine-hydrolysing): Caul_2216.
3. GMP <=> GDP. ATP + GMP <=> ADP + GDP (R00332, EC 2.7.4.8). Catalysed by guanylate kinase: Caul_2523.
4. GDP <=> GTP. ATP + GDP <=> ADP + GTP (R00330, EC 2.7.4.6). Catalysed by nucleoside-diphosphate kinase: Caul_2538.

Pyrimidine ribonucleotide biosynthesis, UMP => UDP/UTP,CDP/CTP (module M00052, complete in this genome)
1. UMP <=> UDP. ATP + UMP <=> ADP + UDP (R00158, EC 2.7.4.22). Catalysed by uridylate kinase: Caul_2803.
2. UDP <=> UTP. ATP + UDP <=> ADP + UTP (R00156, EC 2.7.4.6). Catalysed by nucleoside-diphosphate kinase: Caul_2538.
3. UTP => CTP. ATP + UTP + Ammonia <=> ADP + Orthophosphate + CTP (R00571, EC 6.3.4.2). Catalysed by CTP synthase: Caul_2765. Alternatively: ATP + UTP + L-Glutamine + H2O <=> ADP + Orthophosphate + CTP + L-Glutamate (R00573, EC 6.3.4.2). Catalysed by CTP synthase: Caul_2765.
4. CTP <=> CDP. ATP + CDP <=> ADP + CTP (R00570, EC 2.7.4.6). Catalysed by nucleoside-diphosphate kinase: Caul_2538.

Adenine ribonucleotide degradation, AMP => Urate (module M00958, complete in this genome)
1. AMP => IMP. Reaction R00181. No gene is listed for this step.
2. IMP => Inosine. IMP + H2O <=> Inosine + Orthophosphate (R01126, EC 3.1.3.5). Catalysed by 5'/3'-nucleotidase: Caul_3114.
3. From the substrate of step 1: AMP => Adenosine. AMP + H2O <=> Adenosine + Orthophosphate (R00183, EC 3.1.3.5). Catalysed by 5'/3'-nucleotidase: Caul_3114.
4. Adenosine => Inosine. Adenosine + H2O <=> Inosine + Ammonia (R01560, EC 3.5.4.4). Catalysed by adenosine deaminase: Caul_4066; purine-nucleoside/S-methyl-5'-thioadenosine phosphorylase / adenosine deaminase: Caul_0672.
5. Inosine <=> Hypoxanthine. Inosine + Orthophosphate <=> Hypoxanthine + alpha-D-Ribose 1-phosphate (R01863, EC 2.4.2.1). Catalysed by purine-nucleoside/S-methyl-5'-thioadenosine phosphorylase / adenosine deaminase: Caul_0672.
6. Hypoxanthine => Xanthine. Hypoxanthine + NAD+ + H2O <=> Xanthine + NADH + H+ (R01768, EC 1.17.1.4). Catalysed by xanthine dehydrogenase small subunit: Caul_3720; xanthine dehydrogenase large subunit: Caul_3719.
7. Xanthine => Urate. Xanthine + NAD+ + H2O <=> Urate + NADH + H+ (R02103, EC 1.17.1.4). Catalysed by xanthine dehydrogenase small subunit: Caul_3720; xanthine dehydrogenase large subunit: Caul_3719.

Adenine ribonucleotide biosynthesis, IMP => ADP,ATP (module M00049, complete in this genome)
1. IMP => N6-(1,2-Dicarboxyethyl)-AMP. GTP + IMP + L-Aspartate <=> GDP + Orthophosphate + N6-(1,2-Dicarboxyethyl)-AMP (R01135, EC 6.3.4.4). Catalysed by adenylosuccinate synthase: Caul_0658.
2. N6-(1,2-Dicarboxyethyl)-AMP => AMP. N6-(1,2-Dicarboxyethyl)-AMP <=> Fumarate + AMP (R01083, EC 4.3.2.2). Catalysed by adenylosuccinate lyase: Caul_3439.
3. AMP <=> ADP. ATP + AMP <=> 2 ADP (R00127, EC 2.7.4.3). Catalysed by adenylate kinase: Caul_1162, Caul_1635.
4. ADP <=> ATP. ATP + NDP <=> ADP + Nucleoside triphosphate (R00331, EC 2.7.4.6). Catalysed by nucleoside-diphosphate kinase: Caul_2538.

Guanine ribonucleotide degradation, GMP => Urate (module M00959, complete in this genome)
1. GMP => Guanosine. GMP + H2O <=> Guanosine + Orthophosphate (R01227, EC 3.1.3.5). Catalysed by 5'/3'-nucleotidase: Caul_3114.
2. Guanosine <=> Guanine. Guanosine + Orthophosphate <=> Guanine + alpha-D-Ribose 1-phosphate (R02147, EC 2.4.2.1). Catalysed by purine-nucleoside/S-methyl-5'-thioadenosine phosphorylase / adenosine deaminase: Caul_0672.
3. Guanine => Xanthine. Guanine + H2O <=> Xanthine + Ammonia (R01676, EC 3.5.4.3). Catalysed by guanine deaminase: Caul_3717.
4. Xanthine => Urate. Reaction R02103 (Caul_3720, Caul_3719), as in step 7 of module M00958.

Further reactions
* AMP => Adenine. AMP + H2O <=> Adenine + D-Ribose 5-phosphate (R00182, EC 3.2.2.4). Catalysed by AMP nucleosidase: Caul_4704.
* Adenine => Hypoxanthine. Adenine + H2O <=> Hypoxanthine + Ammonia (R01244, EC 3.5.4.2). Catalysed by adenine deaminase: Caul_0816.
* Hypoxanthine => IMP. IMP + Diphosphate <=> Hypoxanthine + 5-Phospho-alpha-D-ribose 1-diphosphate (R01132, EC 2.4.2.8). Catalysed by hypoxanthine phosphoribosyltransferase: Caul_3215.
* dGTP => Deoxyguanosine. dGTP + H2O <=> Deoxyguanosine + Triphosphate (R01856, EC 3.1.5.1). Catalysed by dGTPase: Caul_3124.
* dGMP => Deoxyguanosine. dGMP + H2O <=> Deoxyguanosine + Orthophosphate (R01968, EC 3.1.3.5, 3.1.3.89). Catalysed by 5'/3'-nucleotidase: Caul_3114; 5'-nucleotidase: Caul_2898.
* Guanine => GMP. GMP + Diphosphate <=> Guanine + 5-Phospho-alpha-D-ribose 1-diphosphate (R01229, EC 2.4.2.8). Catalysed by hypoxanthine phosphoribosyltransferase: Caul_3215.
* dGMP <=> dGDP. ATP + dGMP <=> ADP + dGDP (R02090, EC 2.7.4.8). Catalysed by guanylate kinase: Caul_2523.
* Uracil => UMP. UMP + Diphosphate <=> Uracil + 5-Phospho-alpha-D-ribose 1-diphosphate (R00966, EC 2.4.2.9). Catalysed by uracil phosphoribosyltransferase: Caul_3184.
* UMP => Uridine. UMP + H2O <=> Uridine + Orthophosphate (R00963, EC 3.1.3.5). Catalysed by 5'/3'-nucleotidase: Caul_3114.
* CMP => Cytidine. CMP + H2O <=> Cytidine + Orthophosphate (R00511, EC 3.1.3.5). Catalysed by 5'/3'-nucleotidase: Caul_3114.
* CMP <=> CDP. ATP + CMP <=> ADP + CDP (R00512, EC 2.7.4.25). Catalysed by CMP/dCMP kinase: Caul_0102.
* Cytidine => Uridine. Cytidine + H2O <=> Uridine + Ammonia (R01878, EC 3.5.4.5). Catalysed by cytidine deaminase: Caul_0716.
* dUMP => dUDP. ATP + dUMP <=> ADP + dUDP (R02098, EC 2.7.4.9). Catalysed by dTMP kinase: Caul_2699.
* dUMP => Deoxyuridine. dUMP + H2O <=> Deoxyuridine + Orthophosphate (R02102, EC 3.1.3.5, 3.1.3.89). Catalysed by 5'/3'-nucleotidase: Caul_3114; 5'-nucleotidase: Caul_2898.
* dCMP => Deoxycytidine. dCMP + H2O <=> Deoxycytidine + Orthophosphate (R01664, EC 3.1.3.5, 3.1.3.89). Catalysed by 5'/3'-nucleotidase: Caul_3114; 5'-nucleotidase: Caul_2898.
* dCMP <=> dCDP. ATP + dCMP <=> ADP + dCDP (R01665, EC 2.7.4.25). Catalysed by CMP/dCMP kinase: Caul_0102.
* Deoxycytidine => Deoxyuridine. Deoxycytidine + H2O <=> Deoxyuridine + Ammonia (R02485, EC 3.5.4.5). Catalysed by cytidine deaminase: Caul_0716.
* dCTP => dUTP. dCTP + H2O <=> dUTP + Ammonia (R02325, EC 3.5.4.13). Catalysed by dCTP deaminase: Caul_1662.
* dTMP => Thymidine. dTMP + H2O <=> Thymidine + Orthophosphate (R01569, EC 3.1.3.5, 3.1.3.89). Catalysed by 5'/3'-nucleotidase: Caul_3114; 5'-nucleotidase: Caul_2898.
* Thymidine <=> Thymine. Thymidine + Orthophosphate <=> Thymine + 2-Deoxy-D-ribose 1-phosphate (R01570, EC 2.4.2.4). Catalysed by thymidine phosphorylase: Caul_4214.
* dTTP => dTMP. dTTP + H2O <=> dTMP + Diphosphate (R11323, EC 3.6.1.9, 3.6.1.-). Catalysed by nucleoside triphosphate diphosphatase: Caul_2613; nucleoside triphosphate pyrophosphatase: Caul_3584, Caul_5014.
* Adenosine <=> Adenine. Adenosine + Orthophosphate <=> Adenine + alpha-D-Ribose 1-phosphate (R01561, EC 2.4.2.1). Catalysed by purine-nucleoside/S-methyl-5'-thioadenosine phosphorylase / adenosine deaminase: Caul_0672.
* Xanthine => Xanthosine 5'-phosphate. Xanthosine 5'-phosphate + Diphosphate <=> Xanthine + 5-Phospho-alpha-D-ribose 1-diphosphate (R02142, EC 2.4.2.8). Catalysed by hypoxanthine phosphoribosyltransferase: Caul_3215.
* Xanthosine 5'-phosphate => Xanthosine. Xanthosine 5'-phosphate + H2O <=> Xanthosine + Orthophosphate (R02719, EC 3.1.3.5). Catalysed by 5'/3'-nucleotidase: Caul_3114.
* ATP => AMP. ATP + H2O <=> AMP + Diphosphate (R00087, EC 3.6.1.9). Catalysed by nucleoside triphosphate diphosphatase: Caul_2613.
* GTP => GMP. GTP + H2O <=> GMP + Diphosphate (R00426, EC 3.6.1.9). Catalysed by nucleoside triphosphate diphosphatase: Caul_2613.
* UTP => UMP. UTP + H2O <=> UMP + Diphosphate (R00662, EC 3.6.1.9, 3.6.1.-). Catalysed by nucleoside triphosphate diphosphatase: Caul_2613; nucleoside triphosphate pyrophosphatase: Caul_3584, Caul_5014.
* CTP => CMP. CTP + H2O <=> CMP + Diphosphate (R00515, EC 3.6.1.9, 3.6.1.-). Catalysed by nucleoside triphosphate diphosphatase: Caul_2613; nucleoside triphosphate pyrophosphatase: Caul_3584, Caul_5014.
* XTP => Xanthosine 5'-phosphate. XTP + H2O <=> Xanthosine 5'-phosphate + Diphosphate (R02720, EC 3.6.1.66). Catalysed by XTP/dITP diphosphohydrolase: Caul_0172.
* dIDP <=> dITP. ATP + dIDP <=> ADP + dITP (R03530, EC 2.7.4.6). Catalysed by nucleoside-diphosphate kinase: Caul_2538.
* dITP => 2'-Deoxyinosine 5'-phosphate. dITP + H2O <=> 2'-Deoxyinosine 5'-phosphate + Diphosphate (R03531, EC 3.6.1.66). Catalysed by XTP/dITP diphosphohydrolase: Caul_0172.
* 2'-Deoxyinosine 5'-phosphate => Deoxyinosine. 2'-Deoxyinosine 5'-phosphate + H2O <=> Deoxyinosine + Orthophosphate (R12958, EC 3.1.3.5, 3.1.3.89). Catalysed by 5'/3'-nucleotidase: Caul_3114; 5'-nucleotidase: Caul_2898.
* IDP <=> ITP. ATP + IDP <=> ADP + ITP (R00722, EC 2.7.4.6). Catalysed by nucleoside-diphosphate kinase: Caul_2538.
* dAMP <=> dADP. ATP + dAMP <=> ADP + dADP (R01547, EC 2.7.4.3). Catalysed by adenylate kinase: Caul_1162, Caul_1635.
* dAMP => Deoxyadenosine. dAMP + H2O <=> Deoxyadenosine + Orthophosphate (R02088, EC 3.1.3.5, 3.1.3.89). Catalysed by 5'/3'-nucleotidase: Caul_3114; 5'-nucleotidase: Caul_2898.
* Deoxyadenosine => Deoxyinosine. Deoxyadenosine + H2O <=> Deoxyinosine + Ammonia (R02556, EC 3.5.4.4). Catalysed by adenosine deaminase: Caul_4066.

Modules complete in this genome
* Adenine ribonucleotide biosynthesis, IMP => ADP,ATP (M00049)
* Guanine ribonucleotide biosynthesis, IMP => GDP,GTP (M00050)
* Pyrimidine ribonucleotide biosynthesis, UMP => UDP/UTP,CDP/CTP (M00052)
* Deoxyribonucleotide biosynthesis, ADP/GDP/CDP/UDP => dATP/dGTP/dCTP/dUTP (M00053)
* Pyrimidine deoxyribonucleotide biosynthesis, UDP => dTTP (M00938)
* Guanine ribonucleotide degradation, GMP => Urate (M00959)
* Adenine ribonucleotide degradation, AMP => Urate (M00958)
